One subsystem of JX_bin_15_pep (JianfengLiu1/Biohydrogen_GEMs_iMeta), a genome-scale metabolic model of an organism or community that the file does not name: 3 reactions and 3 genes.
The model file names no subsystems; reactions are grouped by the subsystem or pathway that their identifiers have in BiGG, VMH, KEGG or MetaCyc, so a group may be only a fragment of its pathway.

1. Glycolate oxidase, EC 1.1.3.15
   Glycolate + O2 → Glyoxylate + Hydrogen peroxide  (cytosol)
   Genes: JX_bin_15_GM000057

2. Glyoxylate oxidase
   Glyoxylate + H2O + NAD+ → 2 H+ + NADH + Oxalate  (cytosol)
   Genes: JX_bin_15_GM000517

3. (3R)-3-Hydroxybutanoyl-CoA hydro-lyase, EC 4.2.1.55
   (R)-3-Hydroxybutyryl-CoA ⇌ Crotonoyl-CoA + H2O  (cytosol)
   Genes: JX_bin_15_GM000578

Genes: JX_bin_15_GM000517, JX_bin_15_GM000057, JX_bin_15_GM000578

Subsystem: Glyoxylate and dicarboxylate metabolism